A KEGG organism pathway
Organism: Cycloclasticus sp. PY97N (Prokaryotes > Bacteria > other Gammaproteobacteria > Cycloclasticus)
Genes are placed on KEGG's reference pathway by orthology. The organism may not use every step.
Only part of this genome's gene assignments is listed here.

Reactions
* UDP-N-acetyl-alpha-D-glucosamine => UDP-N-acetyl-3-(1-carboxyvinyl)-D-glucosamine. Phosphoenolpyruvate + UDP-N-acetyl-alpha-D-glucosamine <=> UDP-N-acetyl-3-(1-carboxyvinyl)-D-glucosamine + Orthophosphate (R00660, EC 2.5.1.7). Catalysed by UDP-N-acetylglucosamine 1-carboxyvinyltransferase: murA (CPC19_04675).
* UDP-N-acetyl-3-(1-carboxyvinyl)-D-glucosamine => UDP-N-acetylmuramate. UDP-N-acetylmuramate + NAD+ <=> UDP-N-acetyl-3-(1-carboxyvinyl)-D-glucosamine + NADH + H+ (R03191, EC 1.3.1.98). Catalysed by UDP-N-acetylmuramate dehydrogenase: CPC19_11245.
* UDP-N-acetylmuramoyl-L-alanyl-gamma-D-glutamyl-L-lysine + D-Alanyl-D-alanine => UDPMurNAc(oyl-L-Ala-D-gamma-Glu-L-Lys-D-Ala-D-Ala). ATP + UDP-N-acetylmuramoyl-L-alanyl-gamma-D-glutamyl-L-lysine + D-Alanyl-D-alanine <=> ADP + Orthophosphate + UDPMurNAc(oyl-L-Ala-D-gamma-Glu-L-Lys-D-Ala-D-Ala) (R04573, EC 6.3.2.10). Catalysed by UDP-N-acetylmuramoyl-tripeptide--D-alanyl-D-alanine ligase: CPC19_11275.
* MurAc(oyl-L-Ala-D-gamma-Glu-L-Lys-D-Ala-D-Ala)-diphospho-undecaprenol => Undecaprenyl-diphospho-N-acetylmuramoyl-(N-acetylglucosamine)-L-alanyl-gamma-D-glutamyl-L-lysyl-D-alanyl-D-alanine. MurAc(oyl-L-Ala-D-gamma-Glu-L-Lys-D-Ala-D-Ala)-diphospho-undecaprenol + UDP-N-acetyl-alpha-D-glucosamine <=> Undecaprenyl-diphospho-N-acetylmuramoyl-(N-acetylglucosamine)-L-alanyl-gamma-D-glutamyl-L-lysyl-D-alanyl-D-alanine + UDP (R05662, EC 2.4.1.227). Catalysed by UDP-N-acetylglucosamine--N-acetylmuramyl-(pentapeptide) pyrophosphoryl-undecaprenol N-acetylglucosamine transferase: murG (CPC19_11255).
* UDP-N-acetylmuramoyl-L-alanyl-D-glutamate => UDP-N-acetylmuramoyl-L-alanyl-gamma-D-glutamyl-meso-2,6-diaminopimelate. ATP + UDP-N-acetylmuramoyl-L-alanyl-D-glutamate + meso-2,6-Diaminoheptanedioate <=> ADP + Orthophosphate + UDP-N-acetylmuramoyl-L-alanyl-gamma-D-glutamyl-meso-2,6-diaminopimelate (R02788, EC 6.3.2.13). Catalysed by UDP-N-acetylmuramoyl-L-alanyl-D-glutamate--2,6-diaminopimelate ligase: CPC19_11280.
* UDP-N-acetylmuramoyl-L-alanyl-gamma-D-glutamyl-meso-2,6-diaminopimelate + D-Alanyl-D-alanine => UDP-N-acetylmuramoyl-L-alanyl-D-glutamyl-6-carboxy-L-lysyl-D-alanyl-D-alanine. ATP + UDP-N-acetylmuramoyl-L-alanyl-gamma-D-glutamyl-meso-2,6-diaminopimelate + D-Alanyl-D-alanine <=> ADP + Orthophosphate + UDP-N-acetylmuramoyl-L-alanyl-D-glutamyl-6-carboxy-L-lysyl-D-alanyl-D-alanine (R04617, EC 6.3.2.10). Catalysed by UDP-N-acetylmuramoyl-tripeptide--D-alanyl-D-alanine ligase: CPC19_11275.
* Undecaprenyl-diphospho-N-acetylmuramoyl-L-alanyl-D-glutamyl-meso-2,6-diaminopimeloyl-D-alanyl-D-alanine => Undecaprenyl-diphospho-N-acetylmuramoyl-(N-acetylglucosamine)-L-alanyl-D-glutamyl-meso-2,6-diaminopimeloyl-D-alanyl-D-alanine. Undecaprenyl-diphospho-N-acetylmuramoyl-L-alanyl-D-glutamyl-meso-2,6-diaminopimeloyl-D-alanyl-D-alanine + UDP-N-acetyl-alpha-D-glucosamine <=> Undecaprenyl-diphospho-N-acetylmuramoyl-(N-acetylglucosamine)-L-alanyl-D-glutamyl-meso-2,6-diaminopimeloyl-D-alanyl-D-alanine + UDP (R05032, EC 2.4.1.227). Catalysed by UDP-N-acetylglucosamine--N-acetylmuramyl-(pentapeptide) pyrophosphoryl-undecaprenol N-acetylglucosamine transferase: murG.
* UDP-N-acetyl-3-(1-carboxyvinyl)-D-glucosamine => UDP-N-acetylmuramate. UDP-N-acetylmuramate + NADP+ <=> UDP-N-acetyl-3-(1-carboxyvinyl)-D-glucosamine + NADPH + H+ (R03192, EC 1.3.1.98). Catalysed by UDP-N-acetylmuramate dehydrogenase: CPC19_11245.
* trans,trans-Farnesyl diphosphate => di-trans,poly-cis-Undecaprenyl diphosphate. trans,trans-Farnesyl diphosphate + 8 Isopentenyl diphosphate <=> di-trans,poly-cis-Undecaprenyl diphosphate + 8 Diphosphate (R06447, EC 2.5.1.31). Catalysed by undecaprenyl diphosphate synthase: uppS (CPC19_07635).
* di-trans,poly-cis-Undecaprenyl diphosphate => di-trans,poly-cis-Undecaprenyl phosphate. di-trans,poly-cis-Undecaprenyl diphosphate + H2O <=> di-trans,poly-cis-Undecaprenyl phosphate + Orthophosphate (R05627, EC 3.6.1.27). Catalysed by undecaprenyl-diphosphatase: CPC19_07530.

Other genes on the map
* ftsW (CPC19_11260): peptidoglycan glycosyltransferase [K03588; EC 2.4.99.28]
* mrcB (CPC19_09035): penicillin-binding protein 1B [K05365; EC 2.4.99.28, 3.4.16.4]
* mrdA (CPC19_04090): penicillin-binding protein 2 [K05515; EC 3.4.16.4]

The pathway described above: Peptidoglycan biosynthesis - Cycloclasticus sp. PY97N
KEGG pathway cyy00550
Class: Metabolism > Glycan biosynthesis and metabolism
